One subsystem of model_bp3 (SystemsBioinformatics/pub-data), a genome-scale metabolic model of an organism or community that the file does not name: 3 reactions and 1 gene.

1. R07809 (G13074+H2O<=>G01391+N-Acetyl-D-glucosamine)
   00699 + H2O <=> N-Acetyl-D-glucosamine + 00697  (C 00001)
   Genes: BP2080

2. R07810 (G13073+H2O<=>G01391+N-Acetyl-D-glucosamine6-sulfate)
   01412 + H2O <=> N-Acetyl-D-glucosamine 6-sulfate + 01410  (C 00002)
   Genes: BP2080

3. R10831 (G00711+H2O<=>G10008+N-Acetyl-D-glucosamine)
   01595 + H2O <=> N-Acetyl-D-glucosamine + 01594  (C 00002)
   Genes: BP2080

Subsystem: Glycosaminoglycan degradation